# Cardiolipin Biosynthesis CL(22:5(4Z,7Z,10Z,13Z,16Z)/20:4(5Z,8Z,11Z,14Z)/22:5(7Z,10Z,13Z,16Z,19Z)/22:6(4Z,7Z,10Z,13Z,16Z,19Z)) (SMP0072387, PW073403)

Organism: Mus musculus
Category: Metabolite Pathway / Metabolic
Propagated by homology from SMP0029968

## Reactions and transport
1. NADH + Dihydroxyacetone phosphate + Hydrogen Ion => NAD + Glycerol 3-phosphate; catalyst: Glycerol-3-phosphate dehydrogenase [NAD(+)], cytoplasmic (Gpd1)
2. Osbondoyl-CoA + Glycerol 3-phosphate => Coenzyme A + LPA(22:5(4Z,7Z,10Z,13Z,16Z)/0:0); catalyst: Glycerol-3-phosphate acyltransferase 1, mitochondrial (Gpam)
3. Arachidonyl-CoA + LPA(22:5(4Z,7Z,10Z,13Z,16Z)/0:0) => Coenzyme A + PA(22:5(4Z,7Z,10Z,13Z,16Z)/20:4(5Z,8Z,11Z,14Z)); catalyst: 1-acyl-sn-glycerol-3-phosphate acyltransferase epsilon (Agpat5)
4. Transport: PA(22:5(4Z,7Z,10Z,13Z,16Z)/20:4(5Z,8Z,11Z,14Z)) [Mitochondrial Outer Membrane] => PA(22:5(4Z,7Z,10Z,13Z,16Z)/20:4(5Z,8Z,11Z,14Z)) [Mitochondrial Inner Membrane]
5. Cytidine triphosphate + PA(22:5(4Z,7Z,10Z,13Z,16Z)/20:4(5Z,8Z,11Z,14Z)) => CDP-DG(22:5(4Z,7Z,10Z,13Z,16Z)/20:4(5Z,8Z,11Z,14Z)) + Pyrophosphate; catalyst: Phosphatidate cytidylyltransferase 2 (Cds2); EC 2.7.7.41
6. CDP-DG(22:5(4Z,7Z,10Z,13Z,16Z)/20:4(5Z,8Z,11Z,14Z)) + Glycerol 3-phosphate => Cytidine monophosphate + PGP(22:5(4Z,7Z,10Z,13Z,16Z)/20:4(5Z,8Z,11Z,14Z)); catalyst: CDP-diacylglycerol--glycerol-3-phosphate 3-phosphatidyltransferase, mitochondrial (Pgs1); EC 2.7.8.5
7. Water + PGP(22:5(4Z,7Z,10Z,13Z,16Z)/20:4(5Z,8Z,11Z,14Z)) => PG(22:5(4Z,7Z,10Z,13Z,16Z)/20:4(5Z,8Z,11Z,14Z)) + Phosphate; catalyst: Phosphatidylglycerophosphatase and protein-tyrosine phosphatase 1 (Ptpmt1)
8. PG(22:5(4Z,7Z,10Z,13Z,16Z)/20:4(5Z,8Z,11Z,14Z)) + CDP-DG(22:5(7Z,10Z,13Z,16Z,19Z)/22:6(4Z,7Z,10Z,13Z,16Z,19Z)) => Cytidine monophosphate + CL(22:5(4Z,7Z,10Z,13Z,16Z)/20:4(5Z,8Z,11Z,14Z)/22:5(7Z,10Z,13Z,16Z,19Z)/22:6(4Z,7Z,10Z,13Z,16Z,19Z)); catalyst: Cardiolipin synthase (CMP-forming) (Crls1)

## Linked pathways
Glycolysis via Dihydroxyacetone phosphate

## Proteins
Glycerol-3-phosphate acyltransferase 1, mitochondrial (Gpam, Q61586); Phosphatidylglycerophosphatase and protein-tyrosine phosphatase 1 (Ptpmt1, Q66GT5); CDP-diacylglycerol--glycerol-3-phosphate 3-phosphatidyltransferase, mitochondrial (Pgs1, Q8BHF7); Phosphatidate cytidylyltransferase 2 (Cds2, Q99L43); 1-acyl-sn-glycerol-3-phosphate acyltransferase epsilon (Agpat5, Q9D1E8); Cardiolipin synthase (CMP-forming) (Crls1, Q80ZM8); Glycerol-3-phosphate dehydrogenase [NAD(+)], cytoplasmic (Gpd1, P13707)

## Metabolites
Arachidonyl-CoA; CDP-DG(22:5(4Z,7Z,10Z,13Z,16Z)/20:4(5Z,8Z,11Z,14Z)); CDP-DG(22:5(7Z,10Z,13Z,16Z,19Z)/22:6(4Z,7Z,10Z,13Z,16Z,19Z)); CL(22:5(4Z,7Z,10Z,13Z,16Z)/20:4(5Z,8Z,11Z,14Z)/22:5(7Z,10Z,13Z,16Z,19Z)/22:6(4Z,7Z,10Z,13Z,16Z,19Z)); Coenzyme A; Cytidine monophosphate; Cytidine triphosphate; Dihydroxyacetone phosphate; Glycerol 3-phosphate; Hydrogen Ion; LPA(22:5(4Z,7Z,10Z,13Z,16Z)/0:0); NAD; NADH; Osbondoyl-CoA; PA(22:5(4Z,7Z,10Z,13Z,16Z)/20:4(5Z,8Z,11Z,14Z)); PG(22:5(4Z,7Z,10Z,13Z,16Z)/20:4(5Z,8Z,11Z,14Z)); PGP(22:5(4Z,7Z,10Z,13Z,16Z)/20:4(5Z,8Z,11Z,14Z)); Phosphate; Pyrophosphate; Water

## Description
Cardiolipin (CL) is an important component of the inner mitochondrial membrane where it constitutes about 20% of the total lipid composition. It is essential for the optimal function of numerous enzymes that are involved in mitochondrial energy metabolism (Wikipedia). Cardiolipin biosynthesis occurs mainly in the mitochondria, but there also exists an alternative synthesis route for CDP-diacylglycerol that takes place in the endoplasmic reticulum. This second route may supplement this pathway. All membrane-localized enzymes are coloured dark green in the image. First, dihydroxyacetone phosphate (or glycerone phosphate) from glycolysis is used by the cytosolic enzyme glycerol-3-phosphate dehydrogenase [NAD(+)] to synthesize sn-glycerol 3-phosphate. Second, the mitochondrial outer membrane enzyme glycerol-3-phosphate acyltransferase esterifies an acyl-group to the sn-1 position of sn-glycerol 3-phosphate to form 1-acyl-sn-glycerol 3-phosphate (lysophosphatidic acid or LPA). Third, the enzyme 1-acyl-sn-glycerol-3-phosphate acyltransferase converts LPA into phosphatidic acid (PA or 1,2-diacyl-sn-glycerol 3-phosphate) by esterifying an acyl-group to the sn-2 position of the glycerol backbone. PA is then transferred to the inner mitochondrial membrane to continue cardiolipin synthesis. Fourth, magnesium-dependent phosphatidate cytidylyltransferase catalyzes the conversion of PA into CDP-diacylglycerol. Fifth, CDP-diacylglycerol--glycerol-3-phosphate 3-phosphatidyltransferase synthesizes phosphatidylglycerophosphate (PGP). Sixth, phosphatidylglycerophosphatase and protein-tyrosine phosphatase dephosphorylates PGP to form phosphatidylglycerol (PG). Last, cardiolipin synthase catalyzes the synthesis of cardiolipin by transferring a phosphatidyl group from a second CDP-diacylglycerol to PG. It requires a divalent metal cation cofactor.

## References
PMID 22409430